LPL_RA9 (Devlin-Moyer/macaw): formaldehyde assimilation II (RuMP Cycle)
Organism: Lactiplantibacillus plantarum WCFS1
6 reactions and 7 genes.

reaction | equation | compartment | EC | gene rule | PMID
6-phosphofructokinase;6-phosphofructose kinase | ATP + beta-D-fructofuranose 6-phosphate => ADP + fructose 1,6-bisphosphate + H+ | system | 2.7.1.11 | lp_1898 | -
D-fructose-1,6-bisphosphate D-glyceraldehyde-3-phosphate-lyase (glycerone-phosphate-forming);fructose-bisphosphate aldolase;fructose bisphosphate aldolase;fructose-1,6-bisphosphate aldolase;fructose-1,6-biphosphate aldolase;fructose-1,6-phosphate aldolase | fructose 1,6-bisphosphate <=> glycerone phosphate + D-glyceraldehyde 3-phosphate | system | 4.1.2.13 | lp_0330 | -
transketolase;D-fructose 6-phosphate:D-glyceraldehyde-3-phosphate glycolaldehydetransferase | D-erythrose 4-phosphate + D-xylulose 5-phosphate <=> beta-D-fructofuranose 6-phosphate + D-glyceraldehyde 3-phosphate | system | 2.2.1.1 | lp_1083 or lp_3135 or lp_3538 | -
sedoheptulose-7-phosphate:D-glyceraldehyde-3-phosphate glycoaldehyde transferase;transketolase | Sedoheptulose7-phosphate + D-glyceraldehyde 3-phosphate <=> ribose-5-phosphate + D-xylulose 5-phosphate | system | 2.2.1.1 | lp_1083 or lp_3135 or lp_3538 | -
ribose-5-phosphate isomerase A;ribose 5-phosphate isomerase | ribose-5-phosphate <=> D-ribulose 5-phosphate | system | 5.3.1.6 | lp_0602 | -
ribulose phosphate 3-epimerase;ribulose-phosphate 3-epimerase;pentose-5-phosphate 3-epimerase | D-ribulose 5-phosphate <=> D-xylulose 5-phosphate | system | 5.1.3.1 | lp_1621 | -

Genes: lp_1898, lp_1083, lp_3135, lp_3538, lp_1621, lp_0330, lp_0602